One subsystem of KBase model GCF_000802245.2, a genome-scale metabolic model of Streptomyces pluripotens: 15 reactions and 30 genes.
The model file names no subsystems; reactions are grouped by the subsystem or pathway that their identifiers have in BiGG, VMH, KEGG or MetaCyc, so a group may be only a fragment of its pathway.

- H2O + O2 + L-Aspartate => NH3 + H2O2 + Oxaloacetate in the cytosol. L-Aspartic acid:oxygen oxidoreductase (deaminating) (EC 1.4.3.16, 1.4.3.2), encoded by LK06_RS13700.
- 2-Oxoglutarate + L-Aspartate <=> L-Glutamate + Oxaloacetate in the cytosol. L-Aspartate:2-oxoglutarate aminotransferase (EC 2.6.1.1), encoded by LK06_RS12475 and LK06_RS20450 and LK06_RS02745 and LK06_RS03825 and LK06_RS14680.
- L-Glutamine + D-fructose-6-phosphate <=> L-Glutamate + D-Glucosamine phosphate in the cytosol. L-glutamine:D-fructose-6-phosphate isomerase (deaminating) (EC 2.6.1.16), encoded by LK06_RS10770 and LK06_RS12135.
- 2 H2O + NAD + 1-Pyrroline-5-carboxylate <=> NADH + L-Glutamate + H+ in the cytosol. (S)-1-pyrroline-5-carboxylate:NAD+ oxidoreductase (EC 1.5.1.12), encoded by LK06_RS24010.
- H2O + NAD + L-Glutamate <=> NADH + NH3 + 2-Oxoglutarate + H+ in the cytosol. L-Glutamate:NAD+ oxidoreductase (deaminating) (EC 1.4.1.2, 1.4.1.3, 1.4.1.4), encoded by LK06_RS11705.
- 2-Oxoglutarate + GABA <=> L-Glutamate + 4-Oxobutanoate in the cytosol. 4-Aminobutanoate:2-oxoglutarate aminotransferase (EC 2.6.1.19), encoded by LK06_RS24665.
- ATP + NH3 + L-Glutamate => ADP + Phosphate + L-Glutamine + H+ in the cytosol. L-Glutamate:ammonia ligase (ADP-forming) (EC 6.3.1.2), encoded by (LK06_RS08140 and LK06_RS07935) or LK06_RS08045.
- H2O + ATP + L-Aspartate + L-Glutamine => PPi + AMP + L-Glutamate + 2 H+ + L-Asparagine in the cytosol. L-aspartate:L-glutamine amido-ligase (AMP-forming) (EC 6.3.5.4), encoded by LK06_RS25905 and LK06_RS26235 and LK06_RS30665.
- L-Glutamate + H+ => CO2 + GABA in the cytosol. L-glutamate 1-carboxy-lyase (4-aminobutanoate-forming) (EC 4.1.1.15), encoded by LK06_RS29360 and LK06_RS13850.
- NADP + 2 L-Glutamate <=> NADPH + 2-Oxoglutarate + L-Glutamine + H+ in the cytosol. L-Glutamate:NADP+ oxidoreductase (transaminating) (EC 1.4.1.13), encoded by LK06_RS06765 and LK06_RS07035 and LK06_RS07040.
- H2O + L-Glutamine => NH3 + L-Glutamate in the cytosol. L-Glutamine amidohydrolase (EC 3.5.1.2, 3.5.1.38, 6.3.5.4), encoded by LK06_RS30355 or LK06_RS14445.
- H2O + NAD + 4-Oxobutanoate => NADH + Succinate + 2 H+ in the cytosol. Succinate-semialdehyde:NAD+ oxidoreductase (EC 1.2.1.16, 1.2.1.24), encoded by LK06_RS02195.
- H2O + NAD + L-Alanine <=> NADH + NH3 + Pyruvate + H+ in the cytosol. L-Alanine:NAD+ oxidoreductase (deaminating) (EC 1.4.1.1), encoded by LK06_RS05705.
- ATP + L-Aspartate + Citrulline <=> PPi + AMP + 2 H+ + L-Argininosuccinate in the cytosol. L-Citrulline:L-aspartate ligase (AMP-forming) (EC 6.3.4.5), encoded by LK06_RS00480.
- L-Argininosuccinate <=> L-Arginine + Fumarate in the cytosol. 2-(Nomega-L-arginino)succinate arginine-lyase (fumarate-forming) (EC 4.3.2.1), encoded by LK06_RS27245 and LK06_RS04645 and LK06_RS27205.

Genes: LK06_RS13700, LK06_RS25905, LK06_RS26235, LK06_RS30665, LK06_RS27245, LK06_RS04645, LK06_RS27205, LK06_RS10770, LK06_RS12135, LK06_RS24010, LK06_RS11705, LK06_RS24665, LK06_RS02195, LK06_RS08140, LK06_RS07935, LK06_RS08045, LK06_RS30355, LK06_RS14445, LK06_RS05705, LK06_RS12475, LK06_RS20450, LK06_RS02745, LK06_RS03825, LK06_RS14680, LK06_RS29360, LK06_RS13850, LK06_RS00480, LK06_RS06765, LK06_RS07035, LK06_RS07040

Subsystem: Alanine, aspartate and glutamate metabolism